Fatty acid synthesis in an organism or community that the file does not name
Subsystem of SRR9221948.asm1 (Gibbons-Lab/2021_microbiome_course_data), a genome-scale metabolic model of an organism or community that the file does not name. It holds 4 reactions and 7 genes.
The model file names no subsystems; reactions are grouped by the subsystem or pathway that their identifiers have in BiGG, VMH, KEGG or MetaCyc, so a group may be only a fragment of its pathway.

1. Fatty acid biosynthesis (n-C14:1)
   Dodecanoyl-ACP (n-C12:0ACP) + 2 H+ + Malonyl-[acyl-carrier protein] + NADPH -> Acyl carrier protein + CO2 + H2O + NADP+ + Cis-tetradec-7-enoyl-[acyl-carrier protein] (n-C14:1)  (cytosol)
   Genes: (k141_149_14 and k141_168_8 and k141_45_11 and k141_61_103) or (k141_149_14 and k141_45_11 and k141_61_103 and k141_72_102)

2. B-ketoacyl synthetase (octadecanoate), EC 2.3.1.41
   Acetyl-CoA + 23 H+ + 8 Malonyl CoA + 16 NADPH -> 8 CO2 + 9 CoA + 7 H2O + 16 NADP+ + Octadecanoate (n-C18:0)  (cytosol)
   Genes: (k141_168_8 and k141_45_11 and k141_61_103 and k141_93_5) or (k141_168_8 and k141_45_11 and k141_52_4 and k141_61_103 and k141_93_5)

3. B-ketoacyl synthetase (n-C18:1)
   Acetyl-CoA + 22 H+ + 8 Malonyl CoA + 15 NADPH -> 8 CO2 + 9 CoA + 7 H2O + 15 NADP+ + Octadecenoate (n-C18:1)  (cytosol)
   Genes: (k141_168_8 and k141_45_11 and k141_61_103 and k141_93_5) or (k141_168_8 and k141_45_11 and k141_52_4 and k141_61_103 and k141_93_5)

4. B-ketoacyl synthetase (n-C16:1)
   Acetyl-CoA + 19 H+ + 7 Malonyl CoA + 13 NADPH -> 7 CO2 + 8 CoA + 6 H2O + Hexadecenoate (n-C16:1) + 13 NADP+  (cytosol)
   Genes: (k141_168_8 and k141_45_11 and k141_61_103 and k141_93_5) or (k141_168_8 and k141_45_11 and k141_52_4 and k141_61_103 and k141_93_5)